Alanine and Aspartate Metabolism in Lactobacillus ruminis ATCC 27782
Subsystem of EMBL GEMs Lactobacillus ruminis ATCC 27782, a genome-scale metabolic model of Lactobacillus ruminis ATCC 27782. It holds 10 reactions and 9 genes.
The model file names no subsystems; reactions are grouped by the subsystem or pathway that their identifiers have in BiGG, VMH, KEGG or MetaCyc, so a group may be only a fragment of its pathway.

- L-Alanine <=> D-Alanine in the cytosol. Alanine racemase (EC 5.1.1.1), encoded by alr.
- 2-Oxoglutarate + L-Alanine <=> L-Glutamate + Pyruvate in the cytosol. L-alanine transaminase (EC 2.6.1.2), encoded by pdxR.
- 2-Oxoglutarate + L-Aspartate <=> L-Glutamate + Oxaloacetate in the cytosol. Aspartate transaminase (EC 2.6.1.1), encoded by LRC_RS04855.
- L-Alanine + Oxaloacetate <=> L-Aspartate + Pyruvate in the cytosol. E L-alanine-alpha-keto acid aminotransferase (EC 2.6.1.12), encoded by LRC_RS08135.
- L-Aspartate + ATP + L-Glutamine + H2O => AMP + L-Asparagine + L-Glutamate + H+ + Diphosphate in the cytosol. Asparagine synthase (glutamine-hydrolysing) (EC 6.3.5.4), encoded by purF or asnB or asnB.
- L-Asparagine + H2O => L-Aspartate + Ammonium in the cytosol. L-asparaginase (EC 3.5.1.38), encoded by WP_014072936.1.
- L-Aspartate + ATP + Ammonium => AMP + L-Asparagine + H+ + Diphosphate in the cytosol. Asparagine synthetase (EC 6.3.1.1), encoded by WP_014072936.1.
- L-Aspartate => Fumarate + Ammonium in the cytosol. L-aspartase (EC 4.3.1.1), encoded by LRC_RS00395.
- 4-Phospho-L-aspartate + H+ + NADPH => L-Aspartate 4-semialdehyde + NADP+ + Phosphate in the cytosol. Aspartate semialdehyde dehydrogenase  irreversible (EC 1.2.1.11), encoded by asd.
- L-Asparagine + H2O => L-Aspartate + Ammonium in the periplasm. L-asparaginase (EC 3.5.1.38), encoded by WP_014072936.1.

Genes: alr, pdxR, asd, WP_014072936.1, purF, asnB, LRC_RS00395, LRC_RS04855, LRC_RS08135